Exchange and demand reactions in Rhodopseudomonas palustris CGA009
Subsystem of Rhodopseudomonas_palustris_CGA009_SEED_model (yw595/SEED), a genome-scale metabolic model of Rhodopseudomonas palustris CGA009. It holds 78 reactions.

Boundary reactions, extracellular, both ways: BIOT; L-Methionine S-oxide; Urea; Thiamin; Na+_Na; met-L-ala-L; H2S2O3; L-Isoleucine; Maltose; Ca2+; Vitamin B12r; H2O; ala-L-glu-L; gly-asp-L; Gly-Cys; Fumarate; gly-pro-L; L-Lactate; L-Methionine; Sulfate; MOPS; Succinate; L-Glutamate; Amylotriose; Gly-Phe; ethanesulfonate; Vitamin B12; L-Valine; Phosphate; Gly-Tyr; NH3; D-Methionine; Fe2+; Mn2+; Gly-Met; Mg_Mg; ala-L-Thr-L; Taurine; H+; Zn2+; Arsenite; Gly-Leu; Co2+; Gly-Gln; L-Leucine; Ala-Leu; butanesulfonate; O2; Cu2+; methanesulfonate; Cd2+; Molybdate; Cbl; Hg2+; CO2; Isethionate; Sulfoacetate; L-alanylglycine; Arsenate; K+; L-methionine R-oxide; Ala-His; Glycerol-3-phosphate; Spermidine; Cl-; ala-L-asp-L; gly-glu-L; Maltohexaose; gly-asn-L; fe3; Nitrate; Putrescine; Pb; Cys-Gly; L-Cysteate; Ala-Gln; hexanesulfonate.

Boundary reactions, cytosol, both ways: Biomass.